Rectum.out.p_ctg.gfa.seq.fa.len.linear.fa.bin.313 (ParkinsonLab/ChickenGIT_modeling): D-galactosamine and N-acetyl-D-galactosamine degradation
Organism: an organism or community that the file does not name
3 reactions and 4 genes.

reaction | equation | compartment | EC | gene rule | PMID
rxn11877 | H2O + D-Galactosamine 6-phosphate -> H+ + NH3 + D-Tagatose 6-phosphate | cytosol | 5.3.1.- | Rectum_out_p_ctg_gfa_seq_fa_len_linear_f_704964_706067 or Rectum_out_p_ctg_gfa_seq_fa_len_linear_f_980557_981597 | -
ATP:D-tagatose-6-phosphate 1-phosphotransferase | ATP + D-Tagatose 6-phosphate -> ADP + H+ + D-Tagatose 1,6-biphosphate | cytosol | 2.7.1.11 | Rectum_out_p_ctg_gfa_seq_fa_len_linear_f_1702239_1701283 | -
D-tagatose 1,6-bisphosphate D-glyceraldehyde-3-phosphate-lyase (glycerone-phosphate-forming) | D-Tagatose 1,6-biphosphate <-> Glycerone-phosphate + Glyceraldehyde3-phosphate | cytosol | 4.1.2.40 | Rectum_out_p_ctg_gfa_seq_fa_len_linear_f_1615551_1616831 | -